One subsystem of Clostridium_thermocellum_ATCC_27405_SEED_model (yw595/SEED), a genome-scale metabolic model of Acetivibrio thermocellus ATCC 27405: 12 reactions and 10 genes.
The model file names no subsystems; reactions are grouped by the subsystem or pathway that their identifiers have in BiGG, VMH, KEGG or MetaCyc, so a group may be only a fragment of its pathway.

1. chorismate:L-glutamine aminotransferase, EC 2.6.1.85
   L-Glutamine + Chorismate ⇌ L-Glutamate + ADC  (cytosol)
   Genes: (peg.896 and peg.897 and peg.898) or (peg.290) or (peg.290)

2. Tetrahydrofolate:L-glutamate gamma-ligase (ADP-forming), EC 6.3.2.17
   ATP + L-Glutamate + Tetrahydrofolate ⇌ ADP + Phosphate + H+ + THF-L-glutamate  (cytosol)
   Genes: peg.2575

3. 7,8-dihydropteroate:L-glutamate ligase (ADP-forming), EC 6.3.2.17
   ATP + L-Glutamate + Dihydropteroate ⇌ ADP + Phosphate + H+ + Dihydrofolate  (cytosol)
   Genes: peg.2575

4. 4-amino-4-deoxychorismate pyruvate-lyase, EC 4.1.3.38
   ADC ⇌ Pyruvate + H+ + ABEE  (cytosol)
   Genes: peg.893

5. 2-Amino-4-hydroxy-6-hydroxymethyl-7,8-dihydropteridine:4-, EC 2.5.1.15
   ABEE + 6-hydroxymethyl dihydropterin ⇌ H2O + Dihydropteroate  (cytosol)
   Genes: peg.2642

6. 2-Amino-4-hydroxy-6-hydroxymethyl-7,8-dihydropteridine-, EC 2.5.1.15
   ABEE + 2-Amino-4-hydroxy-6-hydroxymethyl-7-8-dihydropteridinediphosphate ⇌ PPi + Dihydropteroate  (cytosol)
   Genes: peg.2642

7. GTP 7,8-8,9-dihydrolase, EC 3.5.4.16
   H2O + GTP ⇌ Formamidopyrimidine nucleoside triphosphate  (cytosol)
   Genes: peg.3497

8. Formamidopyrimidine nucleoside triphosphate 7,8-8,9-dihydrolase, EC 3.5.4.16
   H2O + Formamidopyrimidine nucleoside triphosphate ⇌ Formate + H+ + 2,5-Diaminopyrimidine nucleoside triphosphate  (cytosol)
   Genes: peg.3497

9. GTP 7,8-8,9-dihydrolase, EC 3.5.4.16
   2,5-Diaminopyrimidine nucleoside triphosphate ⇌ 2,5-Diamino-6-(5'-triphosphoryl-3',4'-trihydroxy-2'-oxopentyl)- amino-4-oxopyrimidine  (cytosol)
   Genes: peg.3497

10. 2-Amino-4-hydroxy-6-(erythro-1,2,3-trihydroxypropyl), EC 3.5.4.16
   H2O + 7,8-Dihydroneopterin 3'-triphosphate ⇌ 2,5-Diamino-6-(5'-triphosphoryl-3',4'-trihydroxy-2'-oxopentyl)- amino-4-oxopyrimidine  (cytosol)
   Genes: peg.3497

11. 2-Amino-4-hydroxy-6-(D-erythro-1,2,3-trihydroxypropyl)-7,8-, EC 4.1.2.25
   Dihydroneopterin ⇌ Glycolaldehyde + 6-hydroxymethyl dihydropterin  (cytosol)
   Genes: peg.2643

12. ATP:2-amino-4-hydroxy-6-hydroxymethyl-7,8-dihydropteridine, EC 2.7.6.3
   ATP + 6-hydroxymethyl dihydropterin ⇌ AMP + 2-Amino-4-hydroxy-6-hydroxymethyl-7-8-dihydropteridinediphosphate  (cytosol)
   Genes: peg.2644

Genes: peg.896, peg.897, peg.898, peg.290, peg.3497, peg.2642, peg.893, peg.2643, peg.2575, peg.2644

Subsystem: Folate biosynthesis